A KEGG organism pathway
Organism: Bacillus rugosus (Prokaryotes > Bacteria > Bacilli > Bacillus) (part 1 of 2)
Projected from a reference pathway through KEGG orthologs, so not all of it need apply to this organism.

## Reaction sequence 1
1) beta-D-Glucose 6-phosphate <=> D-Glucono-1,5-lactone 6-phosphate. beta-D-Glucose 6-phosphate + NADP+ <=> D-Glucono-1,5-lactone 6-phosphate + NADPH + H+ (R02736, EC 1.1.1.363, 1.1.1.49). Catalysed by glucose-6-phosphate 1-dehydrogenase: zwf (M0696_11820). Alternatively: beta-D-Glucose 6-phosphate + NAD+ <=> D-Glucono-1,5-lactone 6-phosphate + NADH + H+ (R10907, EC 1.1.1.363). Catalysed by glucose-6-phosphate 1-dehydrogenase: zwf.
2) D-Glucono-1,5-lactone 6-phosphate <=> 6-Phospho-D-gluconate. D-Glucono-1,5-lactone 6-phosphate + H2O <=> 6-Phospho-D-gluconate (R02035, EC 3.1.1.31). Catalysed by 6-phosphogluconolactonase: pgl (M0696_07125).
3) 6-Phospho-D-gluconate <=> D-Ribulose 5-phosphate. 6-Phospho-D-gluconate + NADP+ <=> D-Ribulose 5-phosphate + CO2 + NADPH + H+ (R01528, EC 1.1.1.44). Catalysed by 6-phosphogluconate dehydrogenase: gndA (M0696_11825), gnd (M0696_12785), gnd (M0696_20405). Alternatively: 6-Phospho-D-gluconate + NAD+ <=> D-Ribulose 5-phosphate + CO2 + NADH + H+ (R10221, EC 1.1.1.343). Catalysed by 6-phosphogluconate dehydrogenase: gndA, gnd.
4) D-Ribulose 5-phosphate <=> D-Xylulose 5-phosphate (R01529, EC 5.1.3.1). Catalysed by ribulose-phosphate 3-epimerase: rpe (M0696_08575).
5) From the product of step 3: D-Ribulose 5-phosphate <=> D-Ribose 5-phosphate. D-Ribose 5-phosphate <=> D-Ribulose 5-phosphate (R01056, EC 5.3.1.6). Catalysed by ribose 5-phosphate isomerase B: rpiB (M0696_18770).
6) D-Ribose 5-phosphate + D-Xylulose 5-phosphate <=> Sedoheptulose 7-phosphate + D-Glyceraldehyde 3-phosphate. Sedoheptulose 7-phosphate + D-Glyceraldehyde 3-phosphate <=> D-Ribose 5-phosphate + D-Xylulose 5-phosphate (R01641, EC 2.2.1.1). Catalysed by transketolase: tkt (M0696_09675).
7) Sedoheptulose 7-phosphate + D-Glyceraldehyde 3-phosphate <=> D-Erythrose 4-phosphate + D-Fructose 6-phosphate (R08575, EC 2.2.1.2). Catalysed by transaldolase: fsa (M0696_18870).
8) D-Erythrose 4-phosphate + D-Xylulose 5-phosphate <=> D-Fructose 6-phosphate + D-Glyceraldehyde 3-phosphate. D-Fructose 6-phosphate + D-Glyceraldehyde 3-phosphate <=> D-Erythrose 4-phosphate + D-Xylulose 5-phosphate (R01067, EC 2.2.1.1). Catalysed by transketolase: tkt.
9) D-Fructose 6-phosphate <=> alpha-D-Glucose 6-phosphate. alpha-D-Glucose 6-phosphate <=> D-Fructose 6-phosphate (R13199, EC 5.3.1.9). Catalysed by glucose-6-phosphate isomerase: M0696_15785.
10) alpha-D-Glucose 6-phosphate <=> beta-D-Glucose 6-phosphate (R02739, EC 5.3.1.9). Catalysed by glucose-6-phosphate isomerase: M0696_15785.

## Reaction sequence 2
1) D-Galacturonate <=> D-Tagaturonate (R01983, EC 5.3.1.12). Catalysed by glucuronate isomerase: uxaC (M0696_06725).
2) D-Tagaturonate <=> D-Altronate. D-Altronate + NAD+ <=> D-Tagaturonate + NADH + H+ (R02555, EC 1.1.1.58). Catalysed by tagaturonate reductase: M0696_06765.
3) D-Altronate <=> 2-Dehydro-3-deoxy-D-gluconate. D-Altronate <=> 2-Dehydro-3-deoxy-D-gluconate + H2O (R01540, EC 4.2.1.7). Catalysed by altronate hydrolase: M0696_06770.
4) 2-Dehydro-3-deoxy-D-gluconate <=> 2-Dehydro-3-deoxy-6-phospho-D-gluconate. ATP + 2-Dehydro-3-deoxy-D-gluconate <=> ADP + 2-Dehydro-3-deoxy-6-phospho-D-gluconate (R01541, EC 2.7.1.45). Catalysed by 2-dehydro-3-deoxygluconokinase: kdgK (M0696_10900).
5) 2-Dehydro-3-deoxy-6-phospho-D-gluconate <=> Pyruvate + D-Glyceraldehyde 3-phosphate. 2-Dehydro-3-deoxy-6-phospho-D-gluconate <=> D-Glyceraldehyde 3-phosphate + Pyruvate (R05605, EC 4.1.2.14). Catalysed by 2-dehydro-3-deoxyphosphogluconate aldolase / (4S)-4-hydroxy-2-oxoglutarate aldolase: eda (M0696_10895).

## Reaction sequence 3 (genes listed for only part of it)
1) Oxaloacetate + Propanoyl-CoA <=> 2-Methylcitrate. 2-Methylcitrate + CoA <=> Propanoyl-CoA + Oxaloacetate + H2O (R00931, EC 2.3.3.5). Catalysed by 2-methylcitrate synthase: citZ (M0696_14595).
2) 2-Methylcitrate <=> 2-Methyl-trans-aconitate. Reaction R11263. No gene is listed for this step.
3) 2-Methyl-trans-aconitate <=> (Z)-But-2-ene-1,2,3-tricarboxylate. Reaction R11264. No gene is listed for this step.
Alternative to steps 2-3: 2-Methylcitrate <=> (Z)-But-2-ene-1,2,3-tricarboxylate. 2-Methylcitrate <=> (Z)-But-2-ene-1,2,3-tricarboxylate + H2O (R04424, EC 4.2.1.79). Catalysed by 2-methylcitrate dehydratase: M0696_11965.
4) (Z)-But-2-ene-1,2,3-tricarboxylate <=> (2S,3R)-3-Hydroxybutane-1,2,3-tricarboxylate. (2S,3R)-3-Hydroxybutane-1,2,3-tricarboxylate <=> (Z)-But-2-ene-1,2,3-tricarboxylate + H2O (R04425, EC 4.2.1.99). Catalysed by aconitate hydratase A / 2-methylisocitrate dehydratase: acnA (M0696_09730).
5) (2S,3R)-3-Hydroxybutane-1,2,3-tricarboxylate <=> Succinate. (2S,3R)-3-Hydroxybutane-1,2,3-tricarboxylate <=> Pyruvate + Succinate (R00409, EC 4.1.3.30). Catalysed by methylisocitrate lyase: prpB (M0696_11960).
6) Succinate <=> Fumarate. Quinone + Succinate <=> Hydroquinone + Fumarate (R02164, EC 1.3.5.1). Catalysed by succinate dehydrogenase flavoprotein subunit: sdhA (M0696_14245); succinate dehydrogenase iron-sulfur subunit: sdhB (M0696_14240); succinate dehydrogenase cytochrome b subunit: sdhC (M0696_14250).
7) Fumarate <=> (S)-Malate. (S)-Malate <=> Fumarate + H2O (R01082, EC 4.2.1.2). Catalysed by fumarate hydratase, class II: fumC (M0696_16645).
8) (S)-Malate <=> Oxaloacetate. (S)-Malate + NAD+ <=> Oxaloacetate + NADH + H+ (R00342, EC 1.1.1.37). Catalysed by malate dehydrogenase: mdh (M0696_14585).

## Reaction sequence 4
1) D-Ribulose 5-phosphate + Formaldehyde <=> D-arabino-Hex-3-ulose 6-phosphate (R05338, EC 4.1.2.43). Catalysed by 3-hexulose-6-phosphate synthase: hxlA (M0696_02000).
2) D-arabino-Hex-3-ulose 6-phosphate <=> D-Fructose 6-phosphate (R05339, EC 5.3.1.27). Catalysed by 6-phospho-3-hexuloisomerase: hxlB (M0696_01995).
3) D-Fructose 6-phosphate <=> D-Fructose 1,6-bisphosphate. ATP + D-Fructose 6-phosphate <=> ADP + D-Fructose 1,6-bisphosphate (R00756, EC 2.7.1.11). Catalysed by 6-phosphofructokinase 1: pfkA (M0696_14620).
4) D-Fructose 1,6-bisphosphate <=> D-Glyceraldehyde 3-phosphate. D-Fructose 1,6-bisphosphate <=> Glycerone phosphate + D-Glyceraldehyde 3-phosphate (R01068, EC 4.1.2.13). Catalysed by fructose-bisphosphate aldolase, class II: M0696_18875.

## Reaction sequence 5
1) Sulfate <=> Adenylyl sulfate. ATP + Sulfate <=> Diphosphate + Adenylyl sulfate (R00529, EC 2.7.7.4). Catalysed by sulfate adenylyltransferase: sat (M0696_06055), sat (M0696_08475).
2) Adenylyl sulfate <=> 3'-Phosphoadenylyl sulfate. ATP + Adenylyl sulfate <=> ADP + 3'-Phosphoadenylyl sulfate (R00509, EC 2.7.1.25). Catalysed by adenylylsulfate kinase: cysC (M0696_06050), cysC (M0696_08480).
3) 3'-Phosphoadenylyl sulfate <=> Sulfite. Thioredoxin + 3'-Phosphoadenylyl sulfate <=> Thioredoxin disulfide + Sulfite + Adenosine 3',5'-bisphosphate (R02021, EC 1.8.4.8). Catalysed by phosphoadenosine phosphosulfate reductase: M0696_06060, M0696_08465.
4) Sulfite <=> Hydrogen sulfide. Hydrogen sulfide + 3 NADP+ + 3 H2O <=> Sulfite + 3 NADPH + 3 H+ (R00858, EC 1.8.1.2). Catalysed by sulfite reductase (NADPH) flavoprotein alpha-component: M0696_16860; sulfite reductase (NADPH) hemoprotein beta-component: cysI (M0696_16855).

## Reaction sequence 6
1) Nitrate <=> Nitrite. Nitrite + Acceptor + H2O <=> Nitrate + Reduced acceptor (R00798, EC 1.7.99.-). Catalysed by nitrate reductase / nitrite oxidoreductase, alpha subunit: M0696_18960; nitrate reductase / nitrite oxidoreductase, beta subunit: narH (M0696_18955); assimilatory nitrate reductase catalytic subunit: nasC (M0696_01900); nitrate reductase gamma subunit: narI (M0696_18945).
2) Nitrite <=> Ammonia. Ammonia + 3 NAD+ + 2 H2O <=> Nitrite + 3 NADH + 3 H+ (R00787, EC 1.7.1.4). Catalysed by nitrite reductase [NAD(P)H] small subunit: nirD (M0696_01890); nitrite reductase [NAD(P)H] large subunit: nasD (M0696_01895), nirB (M0696_01905). Alternatively: Ammonia + 3 NADP+ + 2 H2O <=> Nitrite + 3 NADPH + 3 H+ (R00789, EC 1.7.1.4). Catalysed by nitrite reductase [NAD(P)H] small subunit: nirD; nitrite reductase [NAD(P)H] large subunit: nasD, nirB.

## Reaction sequence 7
1) Acetyl-CoA <=> Acetyl phosphate. Acetyl-CoA + Orthophosphate <=> CoA + Acetyl phosphate (R00230, EC 2.3.1.8). Catalysed by phosphate acetyltransferase: pta (M0696_19140).
2) Acetyl phosphate <=> Acetate. ATP + Acetate <=> ADP + Acetyl phosphate (R00315, EC 2.7.2.1). Catalysed by acetate kinase: M0696_14700.

## Reaction sequence 8 (genes listed for only part of it)
1) CO2 + D-Ribulose 1,5-bisphosphate <=> 3-Phospho-D-glycerate. Reaction R00024. No gene is listed for this step.
2) 3-Phospho-D-glycerate <=> 3-Phospho-D-glyceroyl phosphate. ATP + 3-Phospho-D-glycerate <=> ADP + 3-Phospho-D-glyceroyl phosphate (R01512, EC 2.7.2.3). Catalysed by phosphoglycerate kinase: M0696_17090.
3) 3-Phospho-D-glyceroyl phosphate <=> D-Glyceraldehyde 3-phosphate. D-Glyceraldehyde 3-phosphate + Orthophosphate + NAD+ <=> 3-Phospho-D-glyceroyl phosphate + NADH + H+ (R01061, EC 1.2.1.12, 1.2.1.59). Catalysed by glyceraldehyde 3-phosphate dehydrogenase (phosphorylating): gap (M0696_17095); glyceraldehyde-3-phosphate dehydrogenase (NAD(P)+) (phosphorylating): M0696_14535. Alternatively: D-Glyceraldehyde 3-phosphate + Orthophosphate + NADP+ <=> 3-Phospho-D-glyceroyl phosphate + NADPH + H+ (R01063, EC 1.2.1.59). Catalysed by glyceraldehyde-3-phosphate dehydrogenase (NAD(P)+) (phosphorylating): M0696_14535.
4) D-Glyceraldehyde 3-phosphate <=> Glycerone phosphate (R01015, EC 5.3.1.1). Catalysed by triosephosphate isomerase (TIM): tpiA (M0696_17085).
5) D-Glyceraldehyde 3-phosphate + Glycerone phosphate <=> D-Fructose 1,6-bisphosphate. Reaction R01068 (M0696_18875), as in step 4 of reaction sequence 4.
6) D-Fructose 1,6-bisphosphate <=> D-Fructose 6-phosphate. D-Fructose 1,6-bisphosphate + H2O <=> D-Fructose 6-phosphate + Orthophosphate (R00762, EC 3.1.3.11). Catalysed by fructose-1,6-bisphosphatase II: glpX (M0696_18860); fructose-1,6-bisphosphatase III: fbp (M0696_20445).
7) D-Fructose 6-phosphate + D-Glyceraldehyde 3-phosphate <=> D-Erythrose 4-phosphate + D-Xylulose 5-phosphate. Reaction R01067 (tkt), as in step 8 of reaction sequence 1.
8) D-Erythrose 4-phosphate + Glycerone phosphate <=> Sedoheptulose 1,7-bisphosphate. Sedoheptulose 1,7-bisphosphate <=> Glycerone phosphate + D-Erythrose 4-phosphate (R01829, EC 4.1.2.13). Catalysed by fructose-bisphosphate aldolase, class II: M0696_18875.
9) From the product of step 7: D-Erythrose 4-phosphate + D-Fructose 6-phosphate <=> Sedoheptulose 7-phosphate + D-Glyceraldehyde 3-phosphate. Reaction R08575 (fsa), as in step 7 of reaction sequence 1.
10) From the product of step 8: Sedoheptulose 1,7-bisphosphate <=> Sedoheptulose 7-phosphate. Reaction R01845. No gene is listed for this step.
11) Sedoheptulose 7-phosphate + D-Glyceraldehyde 3-phosphate <=> D-Ribose 5-phosphate + D-Xylulose 5-phosphate. Reaction R01641 (tkt), as in step 6 of reaction sequence 1.
12) D-Ribose 5-phosphate <=> D-Ribulose 5-phosphate. Reaction R01056 (rpiB), as in step 5 of reaction sequence 1.
13) From the product of step 11: D-Xylulose 5-phosphate <=> D-Ribulose 5-phosphate. Reaction R01529 (rpe), as in step 4 of reaction sequence 1.
14) D-Ribulose 5-phosphate <=> D-Ribulose 1,5-bisphosphate. Reaction R01523. No gene is listed for this step.

## Reaction sequence 9 (genes listed for only part of it)
1) Acetyl-CoA <=> Pyruvate. Reaction R01196 or R10866. No gene is listed for this step.
2) Pyruvate <=> Phosphoenolpyruvate. Reaction R00199 or R00206. No gene is listed for this step.
3) Phosphoenolpyruvate <=> Oxaloacetate. Reaction R00345. No gene is listed for this step.
Alternative to steps 2-3: Pyruvate <=> Oxaloacetate. ATP + Pyruvate + HCO3- <=> ADP + Orthophosphate + Oxaloacetate (R00344, EC 6.4.1.1). Catalysed by pyruvate carboxylase: pyc (M0696_08105).
4) Oxaloacetate <=> (S)-Malate. Reaction R00342 (mdh), as in step 8 of reaction sequence 3.
5) (S)-Malate <=> Fumarate. Reaction R01082 (fumC), as in step 7 of reaction sequence 3.
6) Fumarate <=> Succinate. Reaction R02164 (sdhA, sdhB, sdhC), as in step 6 of reaction sequence 3.
7) Succinate <=> Succinyl-CoA. ATP + Succinate + CoA <=> ADP + Orthophosphate + Succinyl-CoA (R00405, EC 6.2.1.5). Catalysed by succinyl-CoA synthetase alpha subunit: sucD (M0696_08730); succinyl-CoA synthetase beta subunit: sucC (M0696_08725).
8) Succinyl-CoA <=> 2-Oxoglutarate. Reaction R01197. No gene is listed for this step.
9) 2-Oxoglutarate <=> Isocitrate. Isocitrate + NADP+ <=> 2-Oxoglutarate + CO2 + NADPH + H+ (R00267, EC 1.1.1.42). Catalysed by isocitrate dehydrogenase: icd (M0696_14590).
10) Isocitrate <=> cis-Aconitate. Isocitrate <=> cis-Aconitate + H2O (R01900, EC 4.2.1.3). Catalysed by aconitate hydratase: acnA.
11) cis-Aconitate <=> Citrate. Citrate <=> cis-Aconitate + H2O (R01325, EC 4.2.1.3). Catalysed by aconitate hydratase: acnA.
12) Citrate <=> (3S)-Citryl-CoA. Reaction R01322. No gene is listed for this step.
13) (3S)-Citryl-CoA <=> Oxaloacetate + Acetyl-CoA. Reaction R00354. No gene is listed for this step.

## Reaction sequence 10 (genes listed for only part of it)
1) Phosphoenolpyruvate <=> (2R)-O-Phospho-3-sulfolactate. (2R)-O-Phospho-3-sulfolactate <=> Sulfite + Phosphoenolpyruvate (R07476, EC 4.4.1.19). Catalysed by phosphosulfolactate synthase: M0696_06070.
2) (2R)-O-Phospho-3-sulfolactate <=> (2R)-3-Sulfolactate. (2R)-O-Phospho-3-sulfolactate + H2O <=> (2R)-3-Sulfolactate + Orthophosphate (R05789, EC 3.1.3.71). Catalysed by 2-phosphosulfolactate phosphatase: M0696_06065.
3) (2R)-3-Sulfolactate <=> 3-Sulfopyruvate. (2R)-3-Sulfolactate + NAD+ <=> 3-Sulfopyruvate + NADH + H+ (R07136, EC 1.1.1.37). Catalysed by malate dehydrogenase: mdh.
4) 3-Sulfopyruvate <=> Sulfoacetaldehyde. Reaction R05774. No gene is listed for this step.
5) Sulfoacetaldehyde <=> Coenzyme M. Reaction R09153. No gene is listed for this step.

## Further reactions
Acetyl-CoA <=> Malonyl-CoA. ATP + Acetyl-CoA + HCO3- <=> ADP + Orthophosphate + Malonyl-CoA (R00742, EC 6.4.1.2). Catalysed by acetyl-CoA carboxylase, biotin carboxylase subunit: M0696_09860, accC (M0696_12070); acetyl-CoA carboxylase carboxyl transferase subunit alpha: accA (M0696_14625); acetyl-CoA carboxylase carboxyl transferase subunit beta: accD (M0696_14630); acetyl-CoA carboxylase biotin carboxyl carrier protein: M0696_09855, accB (M0696_12075).
Propenoyl-CoA <=> Propanoyl-CoA. Propanoyl-CoA + NADP+ <=> Propenoyl-CoA + NADPH + H+ (R00919, EC 1.3.1.-). Catalysed by acrylyl-CoA reductase (NADPH): M0696_05785, M0696_13240.
Propanoyl-CoA <=> (S)-Methylmalonyl-CoA. ATP + Propanoyl-CoA + HCO3- <=> ADP + Orthophosphate + (S)-Methylmalonyl-CoA (R01859, EC 6.4.1.3). Catalysed by propionyl-CoA carboxylase beta subunit: M0696_11855.
(S)-Methylmalonyl-CoA <=> (R)-Methylmalonyl-CoA. (R)-Methylmalonyl-CoA <=> (S)-Methylmalonyl-CoA (R02765, EC 5.1.99.1). Catalysed by methylmalonyl-CoA/ethylmalonyl-CoA epimerase: mce (M0696_11860).
Crotonoyl-CoA <=> (S)-3-Hydroxybutanoyl-CoA. (S)-3-Hydroxybutanoyl-CoA <=> Crotonoyl-CoA + H2O (R03026, EC 4.2.1.17). Catalysed by enoyl-CoA hydratase: M0696_14290.
(S)-3-Hydroxybutanoyl-CoA <=> Acetoacetyl-CoA. (S)-3-Hydroxybutanoyl-CoA + NAD+ <=> Acetoacetyl-CoA + NADH + H+ (R01975, EC 1.1.1.35). Catalysed by 3-hydroxyacyl-CoA dehydrogenase: M0696_16540.
Acetoacetyl-CoA <=> Acetyl-CoA. 2 Acetyl-CoA <=> CoA + Acetoacetyl-CoA (R00238, EC 2.3.1.16, 2.3.1.9). Catalysed by acetyl-CoA C-acetyltransferase: M0696_05800, M0696_11985; acetyl-CoA acyltransferase: M0696_16535.
Catechol <=> 2-Hydroxymuconate semialdehyde. Catechol + Oxygen <=> 2-Hydroxymuconate semialdehyde (R00816, EC 1.13.11.2). Catalysed by catechol 2,3-dioxygenase: M0696_04640.
2-Hydroxymuconate <=> gamma-Oxalocrotonate (R03966, EC 5.3.2.6). Catalysed by 4-oxalocrotonate tautomerase: M0696_19085.
4-Methylcatechol <=> 2-Hydroxy-5-methyl-cis,cis-muconic semialdehyde. 4-Methylcatechol + Oxygen <=> 2-Hydroxy-5-methyl-cis,cis-muconic semialdehyde (R05295, EC 1.13.11.2). Catalysed by catechol 2,3-dioxygenase: M0696_04640.
2-Hydroxy-5-methyl-cis,cis-muconate <=> 2-Oxo-5-methyl-cis-muconate (R05389, EC 5.3.2.6). Catalysed by 4-oxalocrotonate tautomerase: M0696_19085.
(2S)-Ethylmalonyl-CoA <=> (2R)-Ethylmalonyl-CoA (R09979, EC 5.1.99.1). Catalysed by methylmalonyl-CoA/ethylmalonyl-CoA epimerase: mce.
Oxaloacetate + Acetyl-CoA <=> Citrate. Citrate + CoA <=> Acetyl-CoA + H2O + Oxaloacetate (R00351, EC 2.3.3.1, 2.3.3.5). Catalysed by citrate synthase: citA (M0696_05330), mmgD (M0696_11970), citZ.
Isocitrate <=> Oxalosuccinate. Isocitrate + NADP+ <=> Oxalosuccinate + NADPH + H+ (R01899, EC 1.1.1.42). Catalysed by isocitrate dehydrogenase: icd.
Oxalosuccinate <=> 2-Oxoglutarate. Oxalosuccinate <=> 2-Oxoglutarate + CO2 (R00268, EC 1.1.1.42). Catalysed by isocitrate dehydrogenase: icd.
2-Oxoglutarate <=> L-Glutamate. L-Glutamate + NADP+ + H2O <=> 2-Oxoglutarate + Ammonia + NADPH + H+ (R00248, EC 1.4.1.13). Catalysed by glutamate synthase (NADPH) large chain: gltB (M0696_09980); glutamate synthase (NADPH) small chain: gltD (M0696_09975).
5-Aminopentanoate <=> 5-Oxopentanoate. 5-Aminopentanoate + 2-Oxoglutarate <=> 5-Oxopentanoate + L-Glutamate (R02274, EC 2.6.1.48). Catalysed by 4-aminobutyrate aminotransferase / (S)-3-amino-2-methylpropionate transaminase / 5-aminovalerate transaminase: gabT (M0696_02250).
5-Oxopentanoate <=> Glutarate. 5-Oxopentanoate + NAD+ + H2O <=> Glutarate + NADH + H+ (R02401, EC 1.2.1.20). Catalysed by succinate-semialdehyde dehydrogenase / glutarate-semialdehyde dehydrogenase: gabD (M0696_02255).
L-Lysine <=> D-Lysine (R00460, EC 5.1.1.10). Catalysed by amino-acid racemase: M0696_17345.
Glycine <=> L-Serine. 5,10-Methylenetetrahydrofolate + Glycine + H2O <=> Tetrahydrofolate + L-Serine (R00945, EC 2.1.2.1). Catalysed by glycine hydroxymethyltransferase: glyA (M0696_18760).
Hydroxypyruvate <=> D-Glycerate. D-Glycerate + NAD+ <=> Hydroxypyruvate + NADH + H+ (R01388, EC 1.1.1.81). Catalysed by glyoxylate/hydroxypyruvate/2-ketogluconate reductase: M0696_17555.
D-Glycerate <=> 2-Phospho-D-glycerate. D-Glycerate + ATP <=> 2-Phospho-D-glycerate + ADP (R08572, EC 2.7.1.165). Catalysed by glycerate 2-kinase: M0696_20385.
2-Phospho-D-glycerate <=> Phosphoenolpyruvate. 2-Phospho-D-glycerate <=> Phosphoenolpyruvate + H2O (R00658, EC 4.2.1.11). Catalysed by enolase 1/2/3: eno (M0696_17075).
(3S)-3-Hydroxyadipyl-CoA <=> 3-Oxoadipyl-CoA. (3S)-3-Hydroxyadipyl-CoA + NAD+ <=> 3-Oxoadipyl-CoA + NADH + H+ (R06941, EC 1.1.1.157). Catalysed by 3-hydroxybutyryl-CoA dehydrogenase: M0696_03740, M0696_11980.
3-Oxoadipyl-CoA <=> Succinyl-CoA. Succinyl-CoA + Acetyl-CoA <=> CoA + 3-Oxoadipyl-CoA (R00829, EC 2.3.1.16). Catalysed by acetyl-CoA acyltransferase: M0696_16535.
Acetate <=> Acetyl-CoA. ATP + Acetate + CoA <=> AMP + Diphosphate + Acetyl-CoA (R00235, EC 6.2.1.1). Catalysed by acetyl-CoA synthetase: M0696_14745, acsA (M0696_14805).
10-Formyltetrahydrofolate <=> 5,10-Methenyltetrahydrofolate. 5,10-Methenyltetrahydrofolate + H2O <=> 10-Formyltetrahydrofolate + H+ (R01655, EC 3.5.4.9). Catalysed by methylenetetrahydrofolate dehydrogenase (NADP+) / methenyltetrahydrofolate cyclohydrolase: folD (M0696_12055).
5,10-Methenyltetrahydrofolate <=> 5,10-Methylenetetrahydrofolate. 5,10-Methylenetetrahydrofolate + NADP+ <=> 5,10-Methenyltetrahydrofolate + NADPH (R01220, EC 1.5.1.5). Catalysed by methylenetetrahydrofolate dehydrogenase (NADP+) / methenyltetrahydrofolate cyclohydrolase: folD.
5,10-Methylenetetrahydrofolate <=> 5-Methyltetrahydrofolate. 5-Methyltetrahydrofolate + NAD+ <=> 5,10-Methylenetetrahydrofolate + NADH + H+ (R07168, EC 1.5.1.54). Catalysed by methionine synthase / methylenetetrahydrofolate reductase (NADH): M0696_06100.
L-Aspartate <=> 4-Phospho-L-aspartate. ATP + L-Aspartate <=> ADP + 4-Phospho-L-aspartate (R00480, EC 2.7.2.4). Catalysed by aspartate kinase: M0696_02195, dapG (M0696_09065), M0696_14260.
4-Phospho-L-aspartate <=> L-Aspartate 4-semialdehyde. L-Aspartate 4-semialdehyde + Orthophosphate + NADP+ <=> 4-Phospho-L-aspartate + NADPH + H+ (R02291, EC 1.2.1.11). Catalysed by aspartate-semialdehyde dehydrogenase: asd (M0696_09060).
L-Ribulose 5-phosphate <=> D-Xylulose 5-phosphate (R05850, EC 5.1.3.4). Catalysed by L-ribulose-5-phosphate 4-epimerase: araD (M0696_14420).
3-Oxopropanoate <=> Acetyl-CoA. 3-Oxopropanoate + CoA + NAD+ <=> Acetyl-CoA + CO2 + NADH + H+ (R00705, EC 1.2.1.18, 1.2.1.27). Catalysed by malonate-semialdehyde dehydrogenase (acetylating) / methylmalonate-semialdehyde dehydrogenase: iolA (M0696_20265).
3-Oxopropanoate <=> Acetyl-CoA. 3-Oxopropanoate + CoA + NADP+ <=> Acetyl-CoA + CO2 + NADPH + H+ (R00706, EC 1.2.1.18). Catalysed by malonate-semialdehyde dehydrogenase (acetylating) / methylmalonate-semialdehyde dehydrogenase: iolA.
Oxaloacetate <=> Phosphoenolpyruvate. ATP + Oxaloacetate <=> ADP + Phosphoenolpyruvate + CO2 (R00341, EC 4.1.1.49). Catalysed by phosphoenolpyruvate carboxykinase (ATP): pckA (M0696_15245).
Nitrate <=> Nitrite. Nitrate + Hydroquinone <=> Nitrite + Quinone + H2O (R09497, EC 1.7.5.1). Catalysed by nitrate reductase / nitrite oxidoreductase, alpha subunit: M0696_18960; nitrate reductase / nitrite oxidoreductase, beta subunit: narH; nitrate reductase gamma subunit: narI.
Acetaldehyde <=> Acetate. Acetaldehyde + NAD+ + H2O <=> Acetate + NADH + H+ (R00710, EC 1.2.1.3). Catalysed by aldehyde dehydrogenase (NAD+): dhaS (M0696_10385), M0696_19280, M0696_19790, M0696_20315.
Glycolate <=> Glyoxylate. Glycolate + NADP+ <=> Glyoxylate + NADPH + H+ (R00465, EC 1.1.1.79). Catalysed by glyoxylate/hydroxypyruvate/2-ketogluconate reductase: M0696_17555.
Glycolate <=> Glyoxylate. Glycolate + Oxygen <=> Glyoxylate + Hydrogen peroxide (R00475, EC 1.1.3.15). Catalysed by glycolate dehydrogenase FAD-linked subunit: glcD (M0696_14365); glycolate dehydrogenase iron-sulfur subunit: M0696_14370.
Glycolate <=> Glyoxylate. Glycolate + Acceptor <=> Glyoxylate + Reduced acceptor (R00476, EC 1.1.99.14). Catalysed by glycolate dehydrogenase FAD-linked subunit: glcD; glycolate dehydrogenase iron-sulfur subunit: M0696_14370.
Pyruvate <=> Phosphoenolpyruvate. ATP + Pyruvate <=> ADP + Phosphoenolpyruvate (R00200, EC 2.7.1.40). Catalysed by pyruvate kinase: pyk (M0696_14615).
Phosphoenolpyruvate <=> 3-Phosphonopyruvate (R00661, EC 5.4.2.9). Catalysed by phosphoenolpyruvate phosphomutase: aepX (M0696_19605).
Pyruvate <=> Acetyl-CoA. Pyruvate + CoA + NAD+ <=> Acetyl-CoA + CO2 + NADH + H+ (R00209, EC 1.2.1.104). Catalysed by pyruvate dehydrogenase E1 component subunit alpha: pdhA (M0696_07960); pyruvate dehydrogenase E1 component subunit beta: pdhB (M0696_07965); dihydrolipoyl dehydrogenase: acoL (M0696_04570), lpdA (M0696_07975), lpdA (M0696_11930); pyruvate dehydrogenase E2 component (dihydrolipoyllysine-residue acetyltransferase): M0696_04565, pdhC (M0696_07970).
Succinate semialdehyde <=> Succinate. Succinate semialdehyde + NAD+ + H2O <=> Succinate + NADH + H+ (R00713, EC 1.2.1.16). Catalysed by succinate-semialdehyde dehydrogenase / glutarate-semialdehyde dehydrogenase: gabD.
Succinate semialdehyde <=> Succinate. Succinate semialdehyde + NADP+ + H2O <=> Succinate + NADPH + H+ (R00714, EC 1.2.1.16, 1.2.1.79). Catalysed by succinate-semialdehyde dehydrogenase / glutarate-semialdehyde dehydrogenase: gabD.
(S)-3-Hydroxybutanoyl-CoA <=> Acetoacetyl-CoA. (S)-3-Hydroxybutanoyl-CoA + NADP+ <=> Acetoacetyl-CoA + NADPH + H+ (R01976, EC 1.1.1.157). Catalysed by 3-hydroxybutyryl-CoA dehydrogenase: M0696_03740, M0696_11980.
L-Glutamate <=> L-Glutamine. 2 L-Glutamate + NADP+ <=> L-Glutamine + 2-Oxoglutarate + NADPH + H+ (R00114, EC 1.4.1.13). Catalysed by glutamate synthase (NADPH) large chain: gltB; glutamate synthase (NADPH) small chain: gltD.
L-Glutamate <=> 2-Oxoglutarate. L-Glutamate + NAD+ + H2O <=> 2-Oxoglutarate + Ammonia + NADH + H+ (R00243, EC 1.4.1.2). Catalysed by glutamate dehydrogenase: gudB (M0696_11350), rocG (M0696_19195).

This pathway is Microbial metabolism in diverse environments - Bacillus rugosus.
KEGG pathway bry01120
Class: Pathway map
